Pathway: Glyoxylate and dicarboxylate metabolism - Clostridium sp. OS1-26
KEGG pathway cloo00630
Organism: Clostridium sp. OS1-26 (Prokaryotes > Bacteria > Clostridia > Clostridium)
Genes are placed on KEGG's reference pathway by orthology. The organism may not use every step.
Only part of this genome's gene assignments is listed here.
Class: Metabolism > Carbohydrate metabolism

Reactions:
- Acetyl-CoA => Acetoacetyl-CoA. 2 Acetyl-CoA <=> CoA + Acetoacetyl-CoA (R00238, EC 2.3.1.9). Catalysed by acetyl-CoA C-acetyltransferase: RCG18_11265, RCG18_12615.
- Glycine => L-Serine. 5,10-Methylenetetrahydrofolate + Glycine + H2O <=> Tetrahydrofolate + L-Serine (R00945, EC 2.1.2.1). Catalysed by glycine hydroxymethyltransferase: glyA (RCG18_00410), glyA (RCG18_11485).
- Glycine => Ammonia. Glycine + Tetrahydrofolate + NAD+ <=> 5,10-Methylenetetrahydrofolate + Ammonia + CO2 + NADH + H+ (R01221, EC 1.4.1.27). Catalysed by glycine cleavage system P protein (glycine dehydrogenase) subunit 1: gcvPA (RCG18_19950), gcvPA (RCG18_23190); dihydrolipoyl dehydrogenase: lpdA (RCG18_05055), lpdA (RCG18_08840); glycine cleavage system T protein (aminomethyltransferase): gcvT (RCG18_23200); glycine cleavage system H protein: gcvH (RCG18_05025), gcvH (RCG18_23195).
- L-Glutamate => L-threo-3-Methylaspartate. L-threo-3-Methylaspartate <=> L-Glutamate (R00262, EC 5.4.99.1). Catalysed by methylaspartate mutase sigma subunit: glmS (RCG18_03810), glmS (RCG18_05870); methylaspartate mutase epsilon subunit: RCG18_03805, RCG18_05860.
